AGORA2 Escherichia coli DEC14A: Pentose and glucuronate interconversions
Organism: Escherichia coli DEC14A
30 reactions and 49 genes.

reaction | equation | compartment | EC | gene rule | PMID
2DDPENGAL: 2-dehydro-3-deoxy-D-pentonate aldolase | 2-Dehydro-3-deoxy-L-pentonate ⇌ glycolaldehyde + Pyruvate | cytosol | - | WP_001198737.1 | -
DHDOFGA: 2-Dehydro-3-deoxy-D-fuconate glycolaldehyde | 2-Dehydro-3-deoxy-D-fuconate ⇌ (R)-lactaldehyde + Pyruvate | cytosol | - | WP_001198737.1 | -
LCARR: lacaldehyde reductase (R-propane-1,2-diol forming) | H+ + (R)-lactaldehyde + NADH ⇌ (R)-propane-1,2-diol + NAD+ | cytosol | 1.1.1.77 | BE34_RS08665 or WP_000013592.1 | -
A5PISO: arabinose-5-phosphate isomerase | D-ribulose 5-phosphate(2-) ⇌ D-Arabinose 5-phosphate | cytosol | 5.3.1.13 | (BE34_RS06445 or BE34_RS08570) or BE34_RS08420 | -
ARABDPT: ATP:D-arabinose 5-phosphotransferase | D-Arabinose + ATP ⇌ ADP + D-Arabinose 5-phosphate + H+ | cytosol | - | BE34_RS12360 | -
ALTRH: altronate hydrolase | D-Altronate → 2-Dehydro-3-deoxy-D-gluconate + H2O | cytosol | 4.2.1.7 | BE34_RS06975 or WP_001199376.1 | -
DDGLK: 2-dehydro-3-deoxygluconokinase | 2-Dehydro-3-deoxy-D-gluconate + ATP → 2-Dehydro-3-deoxy-D-gluconate 6-phosphate + ADP + H+ | cytosol | 2.7.1.178, 2.7.1.45 | BE34_RS04925 | -
DGC3D2: 2-deoxy-D-gluconate 3-dehydrogenase | 2-Dehydro-3-deoxy-D-gluconate + NAD+ ⇌ 2,5-Diketo-3-deoxy-D-gluconate + H+ + NADH | cytosol | - | BE34_RS08425 or WP_000603508.1 | -
ARAI: L-arabinose isomerase | L-arabinose ⇌ L-Ribulose | cytosol | 5.3.1.4 | (BE34_RS21705 or WP_000151734.1) or (BE34_RS11970 or WP_001170701.1 or BE34_RS14300) | -
DOGDH: 2-deoxy-D-gluconate 3-dehydrogenase | 2-Deoxy-D-gluconate + NAD+ ⇌ 3-Dehydro-2-deoxy-D-gluconate + H+ + NADH | cytosol | - | BE34_RS08425 or WP_000603508.1 | -
DRIBI: D ribose aldose ketose isomerase | D-ribose ⇌ D-ribulose | cytosol | - | BE34_RS16060 | -
GLACOR: L-Galactono-1,4-lactone:oxygen 3-oxidoreductase | L-Galactono-1,4-lactone + O2 ⇌ L-ascorbate + Hydrogen peroxide + H+ | cytosol | - | WP_000853959.1 | -
GLCNOR: D-Gluconate:NAD+ 5-oxidoreductase | D-gluconate + NAD+ ⇌ 5-Dehydro-D-gluconate + H+ + NADH | cytosol | - | WP_000998695.1 | -
GLHAH: D-Galactono-1,4-lactone hydroxyacylhydrolase | gamma-D-Galactonolactone + H2O ⇌ D-Galactonate + H+ | cytosol | - | WP_000635545.1 | -
GLRNTPT: ATP:D-galacturonate 1-phosphotransferase | ATP + D-Galacturonate ⇌ ADP + D-Galacturonate 1-phosphate | cytosol | - | WP_001295424.1 | -
GUI1: glucuronate isomerase (D-glucuronate) | D-glucuronate ⇌ D-Fructuronate | cytosol | 5.3.1.12 | BE34_RS06970 or WP_000187441.1 | -
MANAO: Mannonate oxidoreductase | D-Mannonate + NAD+ ⇌ D-Fructuronate + H+ + NADH | cytosol | 1.1.1.57 | WP_000848222.1 or BE34_RS14730 or WP_000208180.1 or WP_000527751.1 or BE34_RS00695 | -
GUI2: glucuronate isomerase (D-galacturonate) | D-Galacturonate ⇌ D-Tagaturonate | cytosol | 5.3.1.12 | BE34_RS06970 or WP_000187441.1 | -
TAGURr: tagaturonate reductase | D-Altronate + NAD+ ⇌ H+ + NADH + D-Tagaturonate | cytosol | 1.1.1.58 | BE34_RS14865 or WP_000854624.1 | -
KG6PDC: 3-keto-L-gulonate 6-phosphate decarboxylase | 3-keto-L-gulonate-6-phosphate + H+ → CO2 + L-Xylulose 5-phosphate | cytosol | 4.1.1.85 | BE34_RS01450 | -
RB5PE: L-ribulose-5-phosphate 3-epimerase | L-Ribulose 5-phosphate ⇌ L-Xylulose 5-phosphate | cytosol | 5.1.3.22, 5.-.-.- | 868201.3.3628_38.peg or 868201.3.4666_38.peg | -
MNNH: D-mannonate hydrolyase | D-Mannonate → 2-Dehydro-3-deoxy-D-gluconate + H2O | cytosol | 4.2.1.8 | WP_000438591.1 or BE34_RS00700 | -
PRKIN: ATP:D-ribulose-5-phosphate 1-phosphotransferase | ATP + D-ribulose 5-phosphate(2-) ⇌ ADP + H+ + D-Ribulose 1,5-bisphosphate | cytosol | 2.7.1.19 | WP_001274680.1 or BE34_RS00315 | -
RBP4E: L-ribulose-phosphate 4-epimerase | L-Ribulose 5-phosphate ⇌ D-xylulose 5-phosphate(2-) | cytosol | 5.1.3.4 | WP_000888668.1 or BE34_RS21710 | -
RMK2: Rhamnulokinase | ATP + L-xylulose ⇌ ADP + H+ + L-Xylulose 1-phosphate | cytosol | 2.7.1.5 | WP_000144056.1 or BE34_RS03770 | -
UDPG46HL: UDP-glucose 4,6-hydro-lyase (UDP-4-dehydro-6-deoxy-D-glucose-forming) | UDPglucose ⇌ H2O + UDP-4-dehydro-6-deoxy-D-glucose | cytosol | - | WP_000438591.1 or BE34_RS00700 | -
UDPGDr: UDPglucoseNAD+ oxidoreductase | H2O + 2 NAD+ + UDPglucose ⇌ 3 H+ + 2 NADH + UDP-D-glucuronate | cytosol | 1.1.1.22 | WP_000704851.1 or BE34_RS12055 | -
XYLI1: xylose isomerase | aldehydo-D-xylose ⇌ D-xylulose | cytosol | 5.3.1.5 | (WP_001149592.1 or BE34_RS04680) or (WP_000790009.1 or BE34_RS02280) | -
3DGUR: 3-Dehydro-L-gulonate:NAD+ 2-oxidoreductase | 3-dehydro-L-gulonate + NADP+ ⇌ (4R,5S)-4,5,6-trihydroxy-2,3-dioxohexanoate + H+ + NADPH | cytosol | 1.1.1.130 | BE34_RS04635 or BE34_RS04635 | -
DOGULNR: 2,3 dioxo-L-gulonate reductase | (4R,5S)-4,5,6-trihydroxy-2,3-dioxohexanoate + H+ + NADH → 3-dehydro-L-gulonate + NAD+ | cytosol | 1.1.1.- | BE34_RS04635 or BE34_RS04635 | -